Lactobacillus reuteri SD2112 (Tjmoutinho/Lactobacillus): Starch and sucrose metabolism
Organism: Limosilactobacillus reuteri SD2112
6 reactions and 5 genes.
The model file names no subsystems; reactions are grouped by the subsystem or pathway that their identifiers have in BiGG, VMH, KEGG or MetaCyc, so a group may be only a fragment of its pathway.

- Phosphate + TRHL ⇌ D-Glucose + beta-D-Glucose 1-phosphate in the cytosol. alpha,alpha-Trehalose:orthophosphate beta-D-glucosyltransferase (EC 2.4.1.64), encoded by 491077_._3_._peg_._312.
- Phosphate + Maltose ⇌ D-Glucose + beta-D-Glucose 1-phosphate in the cytosol. Maltose:phosphate 1-beta-D-glucosyltransferase (EC 2.4.1.8), encoded by 491077_._3_._peg_._312.
- H2O + Amylotriose ⇌ D-Glucose + Maltose in the cytosol. Maltodextrin glucosidase (maltotriose) (EC 2.4.1.8, 3.2.1.20), encoded by 491077_._3_._peg_._337.
- H2O + Maltose → 2 D-Glucose in the cytosol. maltose glucohydrolase (EC 3.2.1.20), encoded by 491077_._3_._peg_._337 or 491077_._3_._peg_._1945.
- beta-D-Glucose 1-phosphate ⇌ beta-D-Glucose 6-phosphate in the cytosol. beta-D-Glucose 1-phosphate 1,6-phosphomutase (EC 5.4.2.6), encoded by 491077_._3_._peg_._313 or 491077_._3_._peg_._313.
- Phosphate + Sucrose ⇌ D-Fructose + Glucose-1-phosphate in the cytosol. sucrose:phosphate alpha-D-glucosyltransferase (EC 2.4.1.7), encoded by 491077_._3_._peg_._1556.

Genes: 491077_._3_._peg_._337, 491077_._3_._peg_._1945, 491077_._3_._peg_._312, 491077_._3_._peg_._313, 491077_._3_._peg_._1556